One subsystem of Lactobacillus reuteri strain KLR2001 (Tjmoutinho/Lactobacillus), a genome-scale metabolic model of Limosilactobacillus reuteri: 16 reactions and 4 genes.
The model file names no subsystems; reactions are grouped by the subsystem or pathway that their identifiers have in BiGG, VMH, KEGG or MetaCyc, so a group may be only a fragment of its pathway.

- ATP + L-Glutamate + tRNA-Glu → PPi + AMP + H+ + L-Glutamyl-tRNA-Glu in the cytosol. L-Glutamate:tRNA(Glu) ligase (AMP-forming) (EC 6.1.1.17, 6.1.1.24), encoded by 1598_._293_._peg_._1918.
- H+ + L-Threonine phosphate → CO2 + (R)-1-Aminopropan-2-yl phosphate in the cytosol. L-threonine-O-3-phosphate carboxy-lyase (EC 4.1.1.81), encoded by 1598_._293_._peg_._70.
- Nicotinate ribonucleotide + Dimethylbenzimidazole ⇌ H+ + Niacin + alpha-Ribazole 5'-phosphate in the cytosol. Nicotinate-nucleotide:dimethylbenzimidazole phospho-D-ribosyltransferase (EC 2.4.2.21), encoded by 1598_._293_._peg_._1960.
- H2O + alpha-Ribazole 5'-phosphate → Phosphate + alpha-Ribazole in the cytosol. alpha-ribazole 5-phosphate phosphatase (EC 3.1.3.73), no gene assigned.
- alpha-Ribazole + Adenosylcobinamide-GDP → H+ + GMP + Calomide in the cytosol. Adenosylcobalamin 5'-phosphate synthase (EC 2.7.8.26), no gene assigned.
- Heme + 2 H+ → Protoporphyrin + Fe2+ in the cytosol. protoheme ferro-lyase (protoporphyrin-forming) (EC 4.99.1.1), no gene assigned.
- 6 H2O + 2 Protoporphyrin → 3 O2 + 2 ProtoporphyrinogenIX in the cytosol. Protoporphyrinogen-IX:oxygen oxidoreductase (EC 1.3.3.4), no gene assigned.
- 2 H2O + 2 CO2 + ProtoporphyrinogenIX → O2 + 2 H+ + CoproporphyrinogenIII in the cytosol. Coproporphyrinogen:oxygen oxidoreductase(decarboxylating) (EC 1.3.3.3), no gene assigned.
- 4 CO2 + CoproporphyrinogenIII → 4 H+ + UroporphyrinogenIII in the cytosol. Uroporphyrinogen-III carboxy-lyase (EC 4.1.1.37), no gene assigned.
- 2 S-Adenosyl-L-methionine + UroporphyrinogenIII → 2 S-Adenosyl-homocysteine + H+ + Precorrin 2 in the cytosol. S-Adenosyl-L-methionine:uroporphyrin-III C-methyltransferase (EC 2.1.1.107), no gene assigned.
- NAD + Precorrin 2 → NADH + 2 H+ + Sirohydrochlorin in the cytosol. S-Adenosyl-L-methionine:uroporphyrin-III C-methyltransferase (EC 1.3.1.76), no gene assigned.
- Sirohydrochlorin + Fe2+ → 2 H+ + Siroheme in the cytosol. S-Adenosyl-L-methionine:uroporphyrin-III C-methyltransferase (EC 4.99.1.4), no gene assigned.
- ATP + H+ + Cobinamide → Triphosphate + Adenosyl cobinamide in the cytosol. ATP:cobinamide Cobeta-adenosyltransferase (EC 2.5.1.17), no gene assigned.
- ATP + Adenosyl cobinamide ⇌ ADP + H+ + Adenosyl cobinamide phosphate in the cytosol. Adenosyl cobinamide kinase (EC 2.7.1.156), encoded by 1598_._293_._peg_._61.
- GTP + Adenosyl cobinamide ⇌ GDP + H+ + Adenosyl cobinamide phosphate in the cytosol. rxn04413 (EC 2.7.1.156), encoded by 1598_._293_._peg_._61.
- GTP + Adenosyl cobinamide phosphate → PPi + H+ + Adenosylcobinamide-GDP in the cytosol. Adenosyl cobinamide phosphate guanyltransferase (EC 2.7.7.62), no gene assigned.

Subsystem: Porphyrin and chlorophyll metabolism